One subsystem of model_Lplantarum_diamond_auto (BioSystemsUM/merlinv4_paper), a genome-scale metabolic model of Lactiplantibacillus plantarum WCFS1: 17 reactions and 28 genes.

1. 2-Phospho-D-glycerate <=> 3-Phospho-D-glycerate, EC 5.4.2.12, 5.4.2.11
   2-Phospho-D-glycerate <-> 3-Phospho-D-glycerate  (inside)
   Genes: lp_3170 or lp_0597

2. ATP + 3-Phospho-D-glycerate <=> ADP + 3-Phospho-D-glyceroyl phosphate, EC 2.7.2.3
   ATP + 3-Phospho-D-glycerate <-> ADP + 3-Phospho-D-glyceroyl phosphate  (inside)
   Genes: lp_0790

3. D-Glyceraldehyde 3-phosphate + Orthophosphate + NAD+ <=> 3-Phospho-D-glyceroyl phosphate + NADH + H+, EC 1.2.1.59, 1.2.1.12
   NAD+ + Orthophosphate + D-Glyceraldehyde 3-phosphate <-> H+ + NADH + 3-Phospho-D-glyceroyl phosphate  (inside)
   Genes: lp_0789

4. D-Glucose 1-phosphate <=> alpha-D-Glucose 6-phosphate, EC 5.4.2.2, 5.4.2.5
   D-Glucose 1-phosphate <-> alpha-D-Glucose 6-phosphate  (inside)
   Genes: lp_0764

5. alpha-D-Glucose 6-phosphate <=> beta-D-Glucose 6-phosphate, EC 5.3.1.9, 5.1.3.15
   alpha-D-Glucose 6-phosphate <-> beta-D-Glucose 6-phosphate  (inside)
   Genes: lp_2502

6. beta-D-Glucose 6-phosphate <=> beta-D-Fructose 6-phosphate, EC 5.3.1.9
   beta-D-Glucose 6-phosphate <-> beta-D-Fructose 6-phosphate  (inside)
   Genes: lp_2502

7. ATP + beta-D-Fructose 6-phosphate <=> ADP + beta-D-Fructose 1,6-bisphosphate, EC 2.7.1.11
   ATP + beta-D-Fructose 6-phosphate <-> beta-D-Fructose 1,6-bisphosphate + ADP  (inside)
   Genes: lp_1898

8. alpha-D-Glucose 6-phosphate <=> beta-D-Fructose 6-phosphate, EC 5.3.1.9
   alpha-D-Glucose 6-phosphate <-> beta-D-Fructose 6-phosphate  (inside)
   Genes: lp_2502

9. ATP + Oxaloacetate <=> ADP + Phosphoenolpyruvate + CO2, EC 4.1.1.49
   ATP + Oxaloacetate <-> Phosphoenolpyruvate + ADP + CO2  (inside)
   Genes: lp_3418

10. 2-Phospho-D-glycerate <=> Phosphoenolpyruvate + H2O, EC 4.2.1.11
   2-Phospho-D-glycerate <-> Phosphoenolpyruvate + H2O  (inside)
   Genes: lp_0792 or lp_1920

11. ATP + Pyruvate <=> ADP + Phosphoenolpyruvate, EC 2.7.1.40
   ATP + Pyruvate <-> Phosphoenolpyruvate + ADP  (inside)
   Genes: lp_1897

12. D-Glyceraldehyde 3-phosphate <=> Glycerone phosphate, EC 5.3.1.1
   D-Glyceraldehyde 3-phosphate <-> Glycerone phosphate  (inside)
   Genes: lp_0791

13. (S)-Lactate + NAD+ <=> Pyruvate + NADH + H+, EC 1.1.1.27
   NAD+ + (S)-Lactate <-> H+ + NADH + Pyruvate  (inside)
   Genes: lp_2349 or lp_1245 or lp_0350 or lp_1101 or lp_0537

14. Pyruvate + Thiamin diphosphate <=> 2-(alpha-Hydroxyethyl)thiamine diphosphate + CO2, EC 4.1.1.1, 2.2.1.6, 1.2.4.1
   Thiamin diphosphate + Pyruvate <-> 2-(alpha-Hydroxyethyl)thiamine diphosphate + CO2  (inside)
   Genes: lp_2153 or lp_0852 or lp_2154 or lp_3589 or lp_2629 or lp_3587

15. alpha-D-Glucose <=> beta-D-Glucose, EC 5.1.3.3
   alpha-D-Glucose <-> beta-D-Glucose  (inside)
   Genes: lp_1731 or lp_3487

16. Ethanol + NAD+ <=> Acetaldehyde + NADH + H+, EC 1.1.1.71, 1.1.1.1
   NAD+ + Ethanol <-> H+ + Acetaldehyde + NADH  (inside)
   Genes: lp_3662 or lp_1665 or lp_3054

17. Acetaldehyde + NAD+ + H2O <=> Acetate + NADH + H+, EC 1.2.1.5, 1.2.1.3
   H2O + Acetaldehyde + NAD+ <-> H+ + Acetate + NADH  (inside)
   Genes: lp_1665

Genes: lp_3170, lp_0597, lp_0764, lp_2502, lp_3418, lp_0791, lp_0790, lp_1665, lp_2349, lp_1245, lp_0350, lp_1101, lp_0537, lp_1898, lp_1731, lp_3487, lp_0792, lp_1920, lp_1897, lp_2153, lp_0852, lp_2154, lp_3589, lp_2629, lp_3587, lp_3662, lp_3054, lp_0789

Subsystem: Glycolysis / Gluconeogenesis